One subsystem of Path2Models BMID000000141168, a genome-scale metabolic model of Acidithiobacillus caldus (strain SM-1): 1 reaction and 4 genes.
The model assigns no subsystems; reactions are grouped by the KEGG pathway of their KEGG reaction, so a group may be only a fragment of its pathway. Arrows are two-way because the pipeline did not curate directions.

reaction | equation | compartment | EC | gene rule | PMID
Acetyl-CoA:carbon-dioxide ligase (ADP-forming) | H(+) + malonyl-CoA(5-) + ADP + phosphate <=> acetyl-CoA(4-) + ATP + bicarbonate | intracellular | 6.4.1.2 | ATC_RS04265 [Atc_0859] or accD [Atc_2170] or accC [Atc_2872] or accB [Atc_2873] | -

Subsystem: Aflatoxin biosynthesis